One subsystem of AGORA2 Staphylococcus aureus subsp aureus 21259, a genome-scale metabolic model of Staphylococcus aureus subsp aureus 21259, version 2.01: 4 reactions and 3 genes.

1. Aminobutyraldehyde Dehydrogenase, EC 1.2.1.-, 1.2.1.19, 1.2.1.3
   4-Aminobutanal + Water + Nicotinamide adenine dinucleotide → 4-Aminobutanoate + 2 proton + Nicotinamide adenine dinucleotide - reduced  (cytosol)
   Genes: SA21259_RS03830 or SA21259_RS07280

2. 4-Aminobutyraldehyde:nad[c]+ oxidoreductase, EC 1.2.1.3
   4-Aminobutanal + Water + Nicotinamide adenine dinucleotide phosphate ⇌ 4-Aminobutanoate + 2 proton + Nicotinamide adenine dinucleotide phosphate - reduced  (cytosol)
   Genes: SA21259_RS03830 or SA21259_RS07280

3. Aspartate 1-Decarboxylase, EC 4.1.1.11, 4.1.1.15
   L-aspartate + proton → beta-alanine + Carbon dioxide  (cytosol)
   Genes: 904744.3.487.peg

4. Beta-Aminopropion Aldehyde:NAD+ Oxidoreductase
   beta-Aminopropion aldehyde + Water + Nicotinamide adenine dinucleotide → beta-alanine + 2 proton + Nicotinamide adenine dinucleotide - reduced  (cytosol)
   Genes: SA21259_RS07280 or SA21259_RS03830

Genes: SA21259_RS03830, SA21259_RS07280, 904744.3.487.peg

Subsystem: Beta-alanine metabolism